Phenylalanine metabolism in Bacillus amyloliquefaciens subsp. amyloliquefaciens DC-12
Subsystem of AGORA 1.03 Bacillus amyloliquefaciens subsp. amyloliquefaciens DC-12, a genome-scale metabolic model of Bacillus amyloliquefaciens subsp. amyloliquefaciens DC-12. It holds 11 reactions and 12 genes.

1. 3-deoxy-D-arabino-heptulosonate 7-phosphate synthetase (DDPA), EC 2.5.1.54
   D-Erythrose 4-phosphate + H2O + Phosphoenolpyruvate -> 2-Dehydro-3-deoxy-D-arabino-heptonate 7-phosphate + phosphate  (cytosol)
   Genes: unknown gene and g.207940.CDS.2754 and unknown gene

2. 3-dehydroquinate synthase (DHQS), EC 4.2.3.4
   2-Dehydro-3-deoxy-D-arabino-heptonate 7-phosphate -> 3-Dehydroquinate + phosphate  (cytosol)
   Genes: g.207940.CDS.1559

3. 3-dehydroquinate dehydratase, irreversible (DHQTi), EC 4.2.1.10
   3-Dehydroquinate -> 3-Dehydroshikimate + H2O  (cytosol)
   Genes: g.207940.CDS.3138

4. shikimate dehydrogenase (SHK3Dr), EC 1.1.1.25, 1.1.1.282
   3-Dehydroshikimate + H+ + NADPH <-> NADP+ + Shikimate  (cytosol)
   Genes: g.207940.CDS.1348 or g.207940.CDS.3373

5. shikimate kinase (SHKK), EC 2.7.1.71
   ATP + Shikimate -> ADP + H+ + Shikimate 5-phosphate  (cytosol)
   Genes: g.207940.CDS.3328

6. 3-phosphoshikimate 1-carboxyvinyltransferase (PSCVT), EC 2.5.1.19
   Phosphoenolpyruvate + Shikimate 5-phosphate <-> 5-O-(1-Carboxyvinyl)-3-phosphoshikimate + phosphate  (cytosol)
   Genes: g.207940.CDS.994

7. chorismate synthase (CHORS), EC 4.2.3.5
   5-O-(1-Carboxyvinyl)-3-phosphoshikimate -> chorismate + phosphate  (cytosol)
   Genes: g.207940.CDS.1676

8. chorismate mutase (CHORM), EC 5.4.99.5
   chorismate -> Prephenate  (cytosol)
   Genes: g.207940.CDS.1578

9. L-arogenate:2-oxoglutarate aminotransferase (LARGNAT)
   L-Arogenate + Oxaloacetate <-> L-aspartate(1-) + Prephenate  (cytosol)
   Genes: g.207940.CDS.0 or g.207940.CDS.1692

10. prephenate dehydratase (PPNDH), EC 4.2.1.51, 4.2.1.91
   H+ + Prephenate -> CO2 + H2O + keto-phenylpyruvate  (cytosol)
   Genes: g.207940.CDS.1729

11. Phenylalanine Transaminase (PHETA1), EC 2.6.1.1, 2.6.1.5, 2.6.1.57
   2-Oxoglutarate + L-phenylalanine <-> L-glutamate(1-) + keto-phenylpyruvate  (cytosol)
   Genes: g.207940.CDS.0 or (g.207940.CDS.1692 and g.207940.CDS.1692)

Genes: g.207940.CDS.1578, g.207940.CDS.1676, g.207940.CDS.2754, g.207940.CDS.1559, g.207940.CDS.3138, g.207940.CDS.0, g.207940.CDS.1692, g.207940.CDS.1729, g.207940.CDS.994, g.207940.CDS.1348, g.207940.CDS.3373, g.207940.CDS.3328